Phenylalanine, tyrosine and tryptophan biosynthesis in Gardnerella vaginalis
Subsystem of 2702.191 (emmamglass/PATHGENN), a genome-scale metabolic model of Gardnerella vaginalis. It holds 12 reactions and 12 genes.
The model file names no subsystems; reactions are grouped by the subsystem or pathway that their identifiers have in BiGG, VMH, KEGG or MetaCyc, so a group may be only a fragment of its pathway.
Gene identifiers with a prefix, such as gvh:HMPREF9231_0415, appear to be sequence matches in KEGG and can belong to other species.

reaction | equation | compartment | EC | gene rule | PMID
rxn19253_c: L-Arogenate hydro-lyase (decarboxylating) | H+ + Pretyrosine -> H2O + CO2 + L-Phenylalanine | cytosol | 4.2.1.51, 4.2.1.91 | gvh:HMPREF9231_0415 or bbay:A4V04_08065 or vbr:A6E01_16510 | -
rxn38274_c: ANPRT | Anthranilate + PRPP -> N-5-phosphoribosyl-anthranilate + PPi + H+ | cytosol | 2.4.2.18 | daa:AKL17_1428 | -
rxn38069_c: Dahpsyn-Rxn.N | H2O + Phosphoenolpyruvate + D-Erythrose4-phosphate -> DAHP + Phosphate | cytosol | 2.5.1.54, 4.1.2.15 | gvg:HMPREF0421_20347 | -
rxn32559_c: 3-Dehydroquinate-Synthase-Rxn.D | DAHP -> Phosphate + 5-Dehydroquinate | cytosol | 4.2.3.4 | gvg:HMPREF0421_21086 | -
rxn30580_c: 3-DEHYDROQUINATE-DEHYDRATASE-RXN | 5-Dehydroquinate <-> 3-Dehydroshikimate + H2O | cytosol | 4.2.1.10 | gvg:HMPREF0421_21085 | -
rxn27110_c: Shikimate 5-Dehydrogenase | NADP + Shikimate <-> NADPH + H+ + 3-Dehydroshikimate | cytosol | 1.1.1.25, 1.1.1.282 | gvg:HMPREF0421_20764 | -
rxn38710_c: ATP:shikimate 3-phosphotransferase | Shikimate + ATP <-> ADP + H+ + 3-phosphoshikimate | cytosol | 2.7.1.71 | gvg:HMPREF0421_21086 | -
rxn33166_c: 3-Phosphoshikimate 1-Carboxyvinyltransferase | 3-phosphoshikimate + Phosphoenolpyruvate -> Phosphate + 5-O--1-Carboxyvinyl-3-phosphoshikimate | cytosol | 2.5.1.19 | gvg:HMPREF0421_20573 | -
rxn32460_c: Chorismate Synthase | 5-O--1-Carboxyvinyl-3-phosphoshikimate -> Phosphate + Chorismate | cytosol | 4.2.3.5 | gvg:HMPREF0421_21087 | -
rxn33299_c: Chorismate Mutase | Chorismate -> Prephenate | cytosol | 5.4.99.5 | gvh:HMPREF9231_0415 or gvh:HMPREF9231_1339 | -
rxn33346_c: Prephenate Dehydratase | Prephenate + H+ -> Phenylpyruvate + H2O + CO2 | cytosol | 4.2.1.51, 4.2.1.91 | gvh:HMPREF9231_0415 or bbay:A4V04_08065 or vbr:A6E01_16510 | -
rxn33078_c: Prephenate Dehydrogenase | NAD + Prephenate -> p-hydroxyphenylpyruvate + NADH + CO2 | cytosol | 1.3.1.12 | gvh:HMPREF9231_0416 | -